AGORA2 Salmonella enterica subsp enterica serovar Pomona str ATCC 10729: Miscellaneous
Organism: Salmonella enterica subsp enterica serovar Pomona str ATCC 10729
16 reactions and 23 genes.

reaction | equation | compartment | EC | gene rule | PMID
ADP:alpha-D-aldose-1-phosphate adenylyltransferase | ADP + beta-L-Aldose 1-phosphate ⇌ ADP-aldose + phosphate | cytosol | - | WP_001092269.1 | -
Amide hydrolase | Amide + H2O ⇌ R total + Ammonium | cytosol | - | WP_000800208.1 or SEEPO729_RS21425 | -
cyclic 2,3-diphosphoglycerate synthase | 2,3-bisphosphonato-D-glycerate(5-) + ATP + H+ ⇌ ADP + Cyclic 2,3-bisphospho-D-glycerate + phosphate | cytosol | - | WP_001219244.1 or SEEPO729_RS04655 | -
D-Glyceraldehyde 3-phosphate phosphatase | L-arginine + Glyceraldehyde 3-phosphate ⇌ H+ + L-N2-(2-Carboxyethyl)arginine + phosphate | cytosol | - | SEEPO729_RS02625 or WP_000357288.1 | -
Carboxylic Acid Dissociation | CO2 + H2O ⇌ H+ + Bicarbonate | cytosol | 4.2.1.1 | SEEPO729_RS18040 or WP_000651590.1 | -
Peptidylproline Cis-Trans-Isomerase | Peptidylproline-(Omega=0) ⇌ Peptidylproline-(Omega=180) | cytosol | 5.2.1.8 | WP_000861341.1 or WP_000969434.1 | -
Histone Acetyltransferase | Histone-N6-Acetyl-L-Lysine + CoA ⇌ Histone-L-Lysine + Acetyl-CoA | cytosol | 2.3.1.48 | WP_000965733.1 | -
Aminoacyl-tRNA Aminoacylhydrolase | N-Substituted-Aminoacyl-tRNA + H2O → N-Substituted-Amino-Acid + tRNA | cytosol | 3.1.1.29 | SEEPO729_RS22210 | -
2-Oxo-acid carboxy-lyase | 2-Oxocarboxylate + H+ ⇌ Aldehyde + CO2 | cytosol | - | SEEPO729_RS06755 | -
primary_alcohol:NAD+ oxidoreductase | Primary alcohol + NAD+ ⇌ Aldehyde + H+ + NADH | cytosol | - | SEEPO729_RS19545 or WP_000864934.1 or SEEPO729_RS11205 or SEEPO729_RS10160 | -
alcohol:NAD+ oxidoreductase | 2-Hydroxymethylnaphthalene + NAD+ ⇌ 2-Naphthaldehyde + H+ + NADH | cytosol | - | SEEPO729_RS10160 or SEEPO729_RS11205 or WP_000864934.1 or SEEPO729_RS19545 | -
alcohol:NAD+ oxidoreductase | 1-Hydroxymethylnaphthalene + NAD+ ⇌ 1-Naphthaldehyde + H+ + NADH | cytosol | - | SEEPO729_RS10160 or SEEPO729_RS11205 or WP_000864934.1 or SEEPO729_RS19545 | -
NAD+:peptide-diphthamide N-(ADP-D-ribosyl)transferase | NAD+ + Peptide diphthamide ⇌ H+ + Nicotinamide + Peptide N-(ADP-D-ribosyl)diphthamide | cytosol | - | SEEPO729_RS19095 or WP_000477840.1 | -
[Acetyl-CoA carboxylase] phosphate phosphohydrolase | [Acetyl-CoA carboxylase] phosphate + H2O ⇌ [Acetyl-CoA carboxylase] + H+ + phosphate | cytosol | - | WP_000482224.1 | -
Peroxidase (Multiple Substrates) | Hydrogen peroxide + methanol → formaldehyde + 2 H2O | cytosol | 1.11.1.21, 1.11.1.6, 1.11.1.7 | (SEEPO729_RS21460 or SEEPO729_RS12480) or SEEPO729_RS21460 | -
Secondary_alcohol:NAD+ oxidoreductase | Secondary alcohol + NAD+ ⇌ H+ + Ketone + NADH | cytosol | - | SEEPO729_RS11205 or WP_000864934.1 or SEEPO729_RS19545 or SEEPO729_RS10160 | -